MetaCyc:thiamine diphosphate biosynthesis IV (eukaryotes) in an organism or community that the file does not name
Subsystem of Model Exported from COBRA Toolbox (emilpaulitz/PCM), a genome-scale metabolic model of an organism or community that the file does not name. It holds 5 reactions and 1 gene.

1. ATP:thiamine diphosphotransferase, EC 2.7.6.2
   Adenosine 5-triphosphate + Thiamine + 0.447505 prot_standard => Adenosine 5-monophosphate + ThPP, Thiamine pyrophosphate + H+, proton  (chloroplast)
   Note: Evidence and GPR from Uniprot or BRENDA

2. 2-methyl-4-amino-5-hydroxymethylpyrimidine-diphosphate:4-methyl-5-(2-phosphoethyl)-thiazole 2-methyl-4-aminopyridine-5-methenyltransferase, EC 2.5.1.3
   H+, proton + 4-Methyl-5-(2-phosphooxyethyl)thiazole + 4-Amino-5-hydroxymethyl-2-methylpyrimidine diphosphate + 3.98039 prot_Q5M731 => Diphosphate, Pyrophosphate + Thiamin monophosphate  (chloroplast)
   Genes: At1g22940
   Note: Imported from aragem model, gpr from Uniprot

3. 2-methyl-4-amino-5-hydroxymethylpyrimidine-diphosphate:2-(2-carboxy-4-methylthiazol-5-yl)ethyl phosphate 2-methyl-4-aminopyrimidine-5-methenyltransferase (reversible), EC 2.5.1.3
   Diphosphate, Pyrophosphate + H+, proton + Thiamin monophosphate + CO2, carbon dioxide + 3.98039 prot_Q5M731 => 4-Amino-5-hydroxymethyl-2-methylpyrimidine diphosphate + 2-(2-Carboxy-4-methylthiazol-5-yl)ethyl phosphate  (chloroplast)
   Genes: At1g22940

4. 2-methyl-4-amino-5-hydroxymethylpyrimidine-diphosphate:2-(2-carboxy-4-methylthiazol-5-yl)ethyl phosphate 2-methyl-4-aminopyrimidine-5-methenyltransferase, EC 2.5.1.3
   4-Amino-5-hydroxymethyl-2-methylpyrimidine diphosphate + 2-(2-Carboxy-4-methylthiazol-5-yl)ethyl phosphate + 3.98039 prot_Q5M731 => Diphosphate, Pyrophosphate + H+, proton + Thiamin monophosphate + CO2, carbon dioxide  (chloroplast)
   Genes: At1g22940

5. thiamin monophosphate phosphohydrolase, EC 3.1.3.1, 3.1.3.100, 3.1.3.2
   H2O, water + Thiamin monophosphate + 0.447505 prot_standard => Orthophosphate + Thiamine  (chloroplast)
   Note: Imported from aragem model, gpr from Uniprot